Mada106 (Talon-Jost/SynCom): even iso-branched-chain fatty acid biosynthesis
Organism: an organism or community that the file does not name
64 reactions and 16 genes.

- 2-Oxoglutarate + L-Leucine <=> L-Glutamate + 4MOP in the cytosol. L-Leucine:2-oxoglutarate aminotransferase (EC 2.6.1.42), encoded by gnl_DSMZ_unitig_0_quiver_consensus_936208_937305. KEGG R01090; MetaNetX MNXR96229.
- 2-Oxoglutarate + L-Valine <=> L-Glutamate + 3-Methyl-2-oxobutanoate in the cytosol. L-Valine:2-oxoglutarate aminotransferase (EC 2.6.1.42), encoded by gnl_DSMZ_unitig_0_quiver_consensus_936208_937305. KEGG R01214; MetaNetX MNXR96230.
- 2-Oxoglutarate + L-Isoleucine <=> L-Glutamate + 3MOP in the cytosol. L-Isoleucine:2-oxoglutarate aminotransferase (EC 2.6.1.42), encoded by gnl_DSMZ_unitig_0_quiver_consensus_936208_937305. KEGG R02199; MetaNetX MNXR96228.
- NAD + CoA + 3MOP => CO2 + NADH + 2-Methylbutyryl-CoA in the cytosol. (S)-3-methyl-2-oxopentanoate:NAD+ 2-oxidoreductase (CoA-methylbutanoylating) (EC 1.2.1.25), encoded by gnl_DSMZ_unitig_0_quiver_consensus_1308890_1307508 and gnl_DSMZ_unitig_0_quiver_consensus_2817592_2816627. MetaNetX MNXR102174.
- NAD + CoA + 3-Methyl-2-oxobutanoate => CO2 + NADH + Isobutyryl-CoA in the cytosol. 3-methyl-2-oxobutanoate:NAD+ oxidoreductase (CoA-mehtylpropanoylating) (EC 1.2.1.25), encoded by gnl_DSMZ_unitig_0_quiver_consensus_1308890_1307508 and gnl_DSMZ_unitig_0_quiver_consensus_2817592_2816627. KEGG R01210; MetaNetX MNXR102173.
- NAD + CoA + 4MOP => CO2 + NADH + Isovaleryl-CoA in the cytosol. 4-methyl-2-oxopentanoate:NAD+ oxidoreductase (CoA-mehtylpropanoylating) (EC 1.2.1.25), encoded by gnl_DSMZ_unitig_0_quiver_consensus_1308890_1307508 and gnl_DSMZ_unitig_0_quiver_consensus_2817592_2816627. KEGG R01651; MetaNetX MNXR102172.
- H+ + NADH + (2E)-Dodecenoyl-[acp] => NAD + Dodecanoyl-ACP in the cytosol. Dodecanoyl-[acyl-carrier protein]:malonyl-CoA C-acyltransferase(decarboxylating, oxoacyl- and enoyl-reducing) (EC 2.3.1.86), encoded by gnl_DSMZ_unitig_0_quiver_consensus_1199479_1197977 or gnl_DSMZ_unitig_0_quiver_consensus_1283001_1281634 or gnl_DSMZ_unitig_0_quiver_consensus_1560203_1558659 or gnl_DSMZ_unitig_0_quiver_consensus_1649968_1649234 or gnl_DSMZ_unitig_0_quiver_consensus_211652_213187 or gnl_DSMZ_unitig_0_quiver_consensus_2405060_2406517 or gnl_DSMZ_unitig_0_quiver_consensus_502242_503696 or gnl_DSMZ_unitig_0_quiver_consensus_905796_904294. KEGG R04724; MetaNetX MNXR109080.
- H+ + Dodecanoyl-ACP + Malonyl-acyl-carrierprotein- => CO2 + 3-oxotetradecanoyl-acp + ACP in the cytosol. dodecanoyl-[acyl-carrier-protein]:malonyl-[acyl-carrier-protein] C-acyltransferase (decarboxylating) (EC 2.3.1.86), encoded by gnl_DSMZ_unitig_0_quiver_consensus_1199479_1197977 or gnl_DSMZ_unitig_0_quiver_consensus_1283001_1281634 or gnl_DSMZ_unitig_0_quiver_consensus_1560203_1558659 or gnl_DSMZ_unitig_0_quiver_consensus_1896569_1897531 or gnl_DSMZ_unitig_0_quiver_consensus_1897956_1899170 or gnl_DSMZ_unitig_0_quiver_consensus_211652_213187 or gnl_DSMZ_unitig_0_quiver_consensus_2405060_2406517 or gnl_DSMZ_unitig_0_quiver_consensus_502242_503696 or gnl_DSMZ_unitig_0_quiver_consensus_905796_904294. KEGG R04726; MetaNetX MNXR109082.
- NADP + HMA <=> H+ + NADPH + 3-oxotetradecanoyl-acp in the cytosol. (3R)-3-Hydroxytetradecanoyl-[acyl-carrier-protein]:NADP+ oxidoreductase (EC 2.3.1.86), encoded by gnl_DSMZ_unitig_0_quiver_consensus_1199479_1197977 or gnl_DSMZ_unitig_0_quiver_consensus_1283001_1281634 or gnl_DSMZ_unitig_0_quiver_consensus_1560203_1558659 or gnl_DSMZ_unitig_0_quiver_consensus_211652_213187 or gnl_DSMZ_unitig_0_quiver_consensus_2405060_2406517 or gnl_DSMZ_unitig_0_quiver_consensus_497391_496633 or gnl_DSMZ_unitig_0_quiver_consensus_502242_503696 or gnl_DSMZ_unitig_0_quiver_consensus_905796_904294. KEGG R04566; MetaNetX MNXR94944.
- H2O + Dodecanoyl-ACP => H+ + ACP + ddca in the cytosol. Dodecanoyl-[acyl-carrier-protein] hydrolase (EC 3.1.2.21), encoded by gnl_DSMZ_unitig_0_quiver_consensus_2883612_2885765 or gnl_DSMZ_unitig_0_quiver_consensus_2921462_2923654. KEGG R04014; MetaNetX MNXR108591.
- (R)-3-Hydroxybutanoyl-[acyl-carrier protein] => H2O + But-2-enoyl-[acyl-carrier protein] in the cytosol. (3R)-3-Hydroxybutanoyl-[acyl-carrier-protein] hydro-lyase (EC 4.2.1.59, 4.2.1.58, 4.2.1.60, 4.2.1.61), no gene assigned. KEGG R04428; MetaNetX MNXR94886.
- H+ + NADH + But-2-enoyl-[acyl-carrier protein] => NAD + Butyryl-ACP in the cytosol. Butyryl-[acyl-carrier protein]:malonyl-CoA C-acyltransferase(decarboxylating, oxoacyl- and enoyl-reducing) (EC 2.3.1.86), encoded by gnl_DSMZ_unitig_0_quiver_consensus_1199479_1197977 or gnl_DSMZ_unitig_0_quiver_consensus_1283001_1281634 or gnl_DSMZ_unitig_0_quiver_consensus_1560203_1558659 or gnl_DSMZ_unitig_0_quiver_consensus_1649968_1649234 or gnl_DSMZ_unitig_0_quiver_consensus_211652_213187 or gnl_DSMZ_unitig_0_quiver_consensus_2405060_2406517 or gnl_DSMZ_unitig_0_quiver_consensus_502242_503696 or gnl_DSMZ_unitig_0_quiver_consensus_905796_904294. KEGG R04429; MetaNetX MNXR108883.
- H+ + Butyryl-ACP + Malonyl-acyl-carrierprotein- => CO2 + 3-Oxohexanoyl-[acp] + ACP in the cytosol. butyryl-[acyl-carrier protein]:malonyl-[acyl-carrier-protein] C-acyltransferase (decarboxylating) (EC 2.3.1.86), encoded by gnl_DSMZ_unitig_0_quiver_consensus_1199479_1197977 or gnl_DSMZ_unitig_0_quiver_consensus_1283001_1281634 or gnl_DSMZ_unitig_0_quiver_consensus_1560203_1558659 or gnl_DSMZ_unitig_0_quiver_consensus_1896569_1897531 or gnl_DSMZ_unitig_0_quiver_consensus_1897956_1899170 or gnl_DSMZ_unitig_0_quiver_consensus_211652_213187 or gnl_DSMZ_unitig_0_quiver_consensus_2405060_2406517 or gnl_DSMZ_unitig_0_quiver_consensus_502242_503696 or gnl_DSMZ_unitig_0_quiver_consensus_905796_904294. KEGG R04952; MetaNetX MNXR109245.
- NADP + D-3-Hydroxyhexanoyl-[acp] <=> H+ + NADPH + 3-Oxohexanoyl-[acp] in the cytosol. (3R)-3-Hydroxyhexanoyl-[acyl-carrier-protein]:NADP+ oxidoreductase (EC 2.3.1.86), encoded by gnl_DSMZ_unitig_0_quiver_consensus_1199479_1197977 or gnl_DSMZ_unitig_0_quiver_consensus_1283001_1281634 or gnl_DSMZ_unitig_0_quiver_consensus_1560203_1558659 or gnl_DSMZ_unitig_0_quiver_consensus_211652_213187 or gnl_DSMZ_unitig_0_quiver_consensus_2405060_2406517 or gnl_DSMZ_unitig_0_quiver_consensus_497391_496633 or gnl_DSMZ_unitig_0_quiver_consensus_502242_503696 or gnl_DSMZ_unitig_0_quiver_consensus_905796_904294. KEGG R04953; MetaNetX MNXR94952.
- (R)-3-Hydroxyacyl-[acyl-carrier protein] <=> H2O + But-2-enoyl-[acyl-carrier protein] in the cytosol. 3-hydroxyacyl-[acyl-carrier-protein] dehydratase (n-C4:0) (EC 4.2.1.59, 4.2.1.58, 4.2.1.60, 4.2.1.61), no gene assigned.
- D-3-Hydroxyhexanoyl-[acp] <=> H2O + (2E)-Hexenoyl-[acp] in the cytosol. (3R)-3-Hydroxybutanoyl-[acyl-carrier-protein] hydro-lyase (EC 2.3.1.86), encoded by gnl_DSMZ_unitig_0_quiver_consensus_1199479_1197977 or gnl_DSMZ_unitig_0_quiver_consensus_1283001_1281634 or gnl_DSMZ_unitig_0_quiver_consensus_1560203_1558659 or gnl_DSMZ_unitig_0_quiver_consensus_211652_213187 or gnl_DSMZ_unitig_0_quiver_consensus_2405060_2406517 or gnl_DSMZ_unitig_0_quiver_consensus_502242_503696 or gnl_DSMZ_unitig_0_quiver_consensus_905796_904294. KEGG R04954; MetaNetX MNXR94887.
- H+ + NADH + (2E)-Hexenoyl-[acp] => NAD + Hexanoyl-ACP in the cytosol. Hexanoyl-[acyl-carrier protein]:malonyl-CoA C-acyltransferase(decarboxylating, oxoacyl- and enoyl-reducing) (EC 2.3.1.86), encoded by gnl_DSMZ_unitig_0_quiver_consensus_1199479_1197977 or gnl_DSMZ_unitig_0_quiver_consensus_1283001_1281634 or gnl_DSMZ_unitig_0_quiver_consensus_1560203_1558659 or gnl_DSMZ_unitig_0_quiver_consensus_1649968_1649234 or gnl_DSMZ_unitig_0_quiver_consensus_211652_213187 or gnl_DSMZ_unitig_0_quiver_consensus_2405060_2406517 or gnl_DSMZ_unitig_0_quiver_consensus_502242_503696 or gnl_DSMZ_unitig_0_quiver_consensus_905796_904294. KEGG R04955; MetaNetX MNXR109246.
- H+ + Hexanoyl-ACP + Malonyl-acyl-carrierprotein- => CO2 + 3-oxooctanoyl-acp + ACP in the cytosol. hexanoyl-[acyl-carrier protein]:malonyl-[acyl-carrier-protein] C-acyltransferase (decarboxylating) (EC 2.3.1.86), encoded by gnl_DSMZ_unitig_0_quiver_consensus_1199479_1197977 or gnl_DSMZ_unitig_0_quiver_consensus_1283001_1281634 or gnl_DSMZ_unitig_0_quiver_consensus_1560203_1558659 or gnl_DSMZ_unitig_0_quiver_consensus_1896569_1897531 or gnl_DSMZ_unitig_0_quiver_consensus_1897956_1899170 or gnl_DSMZ_unitig_0_quiver_consensus_211652_213187 or gnl_DSMZ_unitig_0_quiver_consensus_2405060_2406517 or gnl_DSMZ_unitig_0_quiver_consensus_502242_503696 or gnl_DSMZ_unitig_0_quiver_consensus_905796_904294. KEGG R04957; MetaNetX MNXR109248.
- NADP + (R)-3-Hydroxyoctanoyl-[acyl-carrier protein] <=> H+ + NADPH + 3-oxooctanoyl-acp in the cytosol. (3R)-3-Hydroxyoctanoyl-[acyl-carrier-protein]:NADP+ oxidoreductase (EC 2.3.1.86), encoded by gnl_DSMZ_unitig_0_quiver_consensus_1199479_1197977 or gnl_DSMZ_unitig_0_quiver_consensus_1283001_1281634 or gnl_DSMZ_unitig_0_quiver_consensus_1560203_1558659 or gnl_DSMZ_unitig_0_quiver_consensus_211652_213187 or gnl_DSMZ_unitig_0_quiver_consensus_2405060_2406517 or gnl_DSMZ_unitig_0_quiver_consensus_497391_496633 or gnl_DSMZ_unitig_0_quiver_consensus_502242_503696 or gnl_DSMZ_unitig_0_quiver_consensus_905796_904294. KEGG R04536; MetaNetX MNXR94953.
- H+ + NADPH + (2E)-Hexenoyl-[acp] => NADP + Hexanoyl-ACP in the cytosol. Hexanoyl-[acyl-carrier protein]:oxoacyl- and enoyl-reducing and thioester-hydrolysing) (EC 2.3.1.86, 2.3.1.85), encoded by gnl_DSMZ_unitig_0_quiver_consensus_1199479_1197977 or gnl_DSMZ_unitig_0_quiver_consensus_1283001_1281634 or gnl_DSMZ_unitig_0_quiver_consensus_1560203_1558659 or gnl_DSMZ_unitig_0_quiver_consensus_211652_213187 or gnl_DSMZ_unitig_0_quiver_consensus_2405060_2406517 or gnl_DSMZ_unitig_0_quiver_consensus_502242_503696 or gnl_DSMZ_unitig_0_quiver_consensus_905796_904294. KEGG R04956; MetaNetX MNXR109247.
- R-3-hydroxypalmitoyl-acyl-carrierprotein- <=> H2O + (2E)-Hexadecenoyl-[acp] in the cytosol. (3R)-3-Hydroxypalmitoyl-[acyl-carrier-protein] hydro-lyase (EC 2.3.1.86), encoded by gnl_DSMZ_unitig_0_quiver_consensus_1199479_1197977 or gnl_DSMZ_unitig_0_quiver_consensus_1283001_1281634 or gnl_DSMZ_unitig_0_quiver_consensus_1560203_1558659 or gnl_DSMZ_unitig_0_quiver_consensus_211652_213187 or gnl_DSMZ_unitig_0_quiver_consensus_2405060_2406517 or gnl_DSMZ_unitig_0_quiver_consensus_502242_503696 or gnl_DSMZ_unitig_0_quiver_consensus_905796_904294. KEGG R04544; MetaNetX MNXR94881.
- H+ + NADH + (2E)-Hexadecenoyl-[acp] => NAD + hexadecanoyl-acp in the cytosol. Hexadecanoyl-[acyl-carrier protein]:malonyl-CoA C-acyltransferase(decarboxylating, oxoacyl- and enoyl-reducing) (EC 2.3.1.86), encoded by gnl_DSMZ_unitig_0_quiver_consensus_1199479_1197977 or gnl_DSMZ_unitig_0_quiver_consensus_1283001_1281634 or gnl_DSMZ_unitig_0_quiver_consensus_1560203_1558659 or gnl_DSMZ_unitig_0_quiver_consensus_1649968_1649234 or gnl_DSMZ_unitig_0_quiver_consensus_211652_213187 or gnl_DSMZ_unitig_0_quiver_consensus_2405060_2406517 or gnl_DSMZ_unitig_0_quiver_consensus_502242_503696 or gnl_DSMZ_unitig_0_quiver_consensus_905796_904294. KEGG R04969; MetaNetX MNXR109258.
- H+ + NADPH + (2E)-Hexadecenoyl-[acp] => NADP + hexadecanoyl-acp in the cytosol. Hexadecanoyl-[acyl-carrier protein:malonyl-CoA C-acyltransferase(decarboxylating, oxoacyl- and enoyl-reducing and thioester-hydrolysing) (EC 2.3.1.86, 2.3.1.85), encoded by gnl_DSMZ_unitig_0_quiver_consensus_1199479_1197977 or gnl_DSMZ_unitig_0_quiver_consensus_1283001_1281634 or gnl_DSMZ_unitig_0_quiver_consensus_1560203_1558659 or gnl_DSMZ_unitig_0_quiver_consensus_211652_213187 or gnl_DSMZ_unitig_0_quiver_consensus_2405060_2406517 or gnl_DSMZ_unitig_0_quiver_consensus_502242_503696 or gnl_DSMZ_unitig_0_quiver_consensus_905796_904294. KEGG R04970; MetaNetX MNXR109259.
- H+ + NADH + (2E)-Hexadecenoyl-[acp] => NAD + Palmitoyl-ACP in the cytosol. trans hexadecenoyl-[acp] reductase (EC 1.3.1.9), encoded by gnl_DSMZ_unitig_0_quiver_consensus_1649968_1649234.
- (R)-3-Hydroxyoctanoyl-[acyl-carrier protein] => H2O + (2E)-Octenoyl-[acp] in the cytosol. (3R)-3-Hydroxybutanoyl-[acyl-carrier-protein] hydro-lyase (EC 2.3.1.86), encoded by gnl_DSMZ_unitig_0_quiver_consensus_1199479_1197977 or gnl_DSMZ_unitig_0_quiver_consensus_1283001_1281634 or gnl_DSMZ_unitig_0_quiver_consensus_1560203_1558659 or gnl_DSMZ_unitig_0_quiver_consensus_211652_213187 or gnl_DSMZ_unitig_0_quiver_consensus_2405060_2406517 or gnl_DSMZ_unitig_0_quiver_consensus_502242_503696 or gnl_DSMZ_unitig_0_quiver_consensus_905796_904294. KEGG R04537; MetaNetX MNXR94888.
- H+ + NADH + (2E)-Octenoyl-[acp] => NAD + Octanoyl-ACP in the cytosol. Octanoyl-[acyl-carrier protein]:malonyl-CoA C-acyltransferase(decarboxylating, oxoacyl- and enoyl-reducing) (EC 2.3.1.86), encoded by gnl_DSMZ_unitig_0_quiver_consensus_1199479_1197977 or gnl_DSMZ_unitig_0_quiver_consensus_1283001_1281634 or gnl_DSMZ_unitig_0_quiver_consensus_1560203_1558659 or gnl_DSMZ_unitig_0_quiver_consensus_1649968_1649234 or gnl_DSMZ_unitig_0_quiver_consensus_211652_213187 or gnl_DSMZ_unitig_0_quiver_consensus_2405060_2406517 or gnl_DSMZ_unitig_0_quiver_consensus_502242_503696 or gnl_DSMZ_unitig_0_quiver_consensus_905796_904294. KEGG R04958; MetaNetX MNXR109249.
- H+ + Octanoyl-ACP + Malonyl-acyl-carrierprotein- => CO2 + 3-oxodecanoyl-acp + ACP in the cytosol. Octanoyl-[acyl-carrier protein]:malonyl-[acyl-carrier-protein] C-acyltransferase (decarboxylating) (EC 2.3.1.86), encoded by gnl_DSMZ_unitig_0_quiver_consensus_1199479_1197977 or gnl_DSMZ_unitig_0_quiver_consensus_1283001_1281634 or gnl_DSMZ_unitig_0_quiver_consensus_1560203_1558659 or gnl_DSMZ_unitig_0_quiver_consensus_1896569_1897531 or gnl_DSMZ_unitig_0_quiver_consensus_1897956_1899170 or gnl_DSMZ_unitig_0_quiver_consensus_211652_213187 or gnl_DSMZ_unitig_0_quiver_consensus_2405060_2406517 or gnl_DSMZ_unitig_0_quiver_consensus_502242_503696 or gnl_DSMZ_unitig_0_quiver_consensus_905796_904294. KEGG R04960; MetaNetX MNXR109251.
- H+ + NADPH + 3-oxodecanoyl-acp => NADP + (R)-3-Hydroxydecanoyl-[acyl-carrier protein] in the cytosol. (3R)-3-Hydroxydecanoyl-[acyl-carrier-protein]:NADP+ oxidoreductase (EC 2.3.1.86), encoded by gnl_DSMZ_unitig_0_quiver_consensus_1199479_1197977 or gnl_DSMZ_unitig_0_quiver_consensus_1283001_1281634 or gnl_DSMZ_unitig_0_quiver_consensus_1560203_1558659 or gnl_DSMZ_unitig_0_quiver_consensus_211652_213187 or gnl_DSMZ_unitig_0_quiver_consensus_2405060_2406517 or gnl_DSMZ_unitig_0_quiver_consensus_497391_496633 or gnl_DSMZ_unitig_0_quiver_consensus_502242_503696 or gnl_DSMZ_unitig_0_quiver_consensus_905796_904294. KEGG R04534; MetaNetX MNXR94941.
- (R)-3-Hydroxydecanoyl-[acyl-carrier protein] <=> H2O + (2E)-Decenoyl-[acp] in the cytosol. (3R)-3-Hydroxybutanoyl-[acyl-carrier-protein] hydro-lyase (EC 2.3.1.86), encoded by gnl_DSMZ_unitig_0_quiver_consensus_1199479_1197977 or gnl_DSMZ_unitig_0_quiver_consensus_1283001_1281634 or gnl_DSMZ_unitig_0_quiver_consensus_1560203_1558659 or gnl_DSMZ_unitig_0_quiver_consensus_211652_213187 or gnl_DSMZ_unitig_0_quiver_consensus_2405060_2406517 or gnl_DSMZ_unitig_0_quiver_consensus_502242_503696 or gnl_DSMZ_unitig_0_quiver_consensus_905796_904294. KEGG R04535; MetaNetX MNXR94876.
- H+ + NADH + (2E)-Decenoyl-[acp] => NAD + Decanoyl-ACP in the cytosol. Decanoyl-[acyl-carrier protein]:malonyl-CoA C-acyltransferase(decarboxylating, oxoacyl- and enoyl-reducing) (EC 2.3.1.86), encoded by gnl_DSMZ_unitig_0_quiver_consensus_1199479_1197977 or gnl_DSMZ_unitig_0_quiver_consensus_1283001_1281634 or gnl_DSMZ_unitig_0_quiver_consensus_1560203_1558659 or gnl_DSMZ_unitig_0_quiver_consensus_1649968_1649234 or gnl_DSMZ_unitig_0_quiver_consensus_211652_213187 or gnl_DSMZ_unitig_0_quiver_consensus_2405060_2406517 or gnl_DSMZ_unitig_0_quiver_consensus_502242_503696 or gnl_DSMZ_unitig_0_quiver_consensus_905796_904294. KEGG R04961; MetaNetX MNXR109252.
- H+ + Decanoyl-ACP + Malonyl-acyl-carrierprotein- => CO2 + 3-oxododecanoyl-acp + ACP in the cytosol. Decanoyl-[acyl-carrier protein]:malonyl-[acyl-carrier-protein] C-acyltransferase (decarboxylating) (EC 2.3.1.86), encoded by gnl_DSMZ_unitig_0_quiver_consensus_1199479_1197977 or gnl_DSMZ_unitig_0_quiver_consensus_1283001_1281634 or gnl_DSMZ_unitig_0_quiver_consensus_1560203_1558659 or gnl_DSMZ_unitig_0_quiver_consensus_1896569_1897531 or gnl_DSMZ_unitig_0_quiver_consensus_1897956_1899170 or gnl_DSMZ_unitig_0_quiver_consensus_211652_213187 or gnl_DSMZ_unitig_0_quiver_consensus_2405060_2406517 or gnl_DSMZ_unitig_0_quiver_consensus_502242_503696 or gnl_DSMZ_unitig_0_quiver_consensus_905796_904294. KEGG R04963; MetaNetX MNXR109254.
- NADP + D-3-Hydroxydodecanoyl-[acp] <=> H+ + NADPH + 3-oxododecanoyl-acp in the cytosol. (3R)-3-Hydroxydodecanoyl-[acyl-carrier-protein]:NADP+ oxidoreductase (EC 2.3.1.86), encoded by gnl_DSMZ_unitig_0_quiver_consensus_1199479_1197977 or gnl_DSMZ_unitig_0_quiver_consensus_1283001_1281634 or gnl_DSMZ_unitig_0_quiver_consensus_1560203_1558659 or gnl_DSMZ_unitig_0_quiver_consensus_211652_213187 or gnl_DSMZ_unitig_0_quiver_consensus_2405060_2406517 or gnl_DSMZ_unitig_0_quiver_consensus_497391_496633 or gnl_DSMZ_unitig_0_quiver_consensus_502242_503696 or gnl_DSMZ_unitig_0_quiver_consensus_905796_904294. KEGG R04964; MetaNetX MNXR94942.
- H2O + Decanoyl-ACP => H+ + ACP + Decanoate in the cytosol. fatty-acyl-ACP hydrolase (EC 3.1.2.14), no gene assigned. KEGG R08158; MetaNetX MNXR111735.
- H+ + NADPH + (2E)-Decenoyl-[acp] => NADP + Decanoyl-ACP in the cytosol. Decanoyl-[acyl-carrier protein]:malonyl-CoA C-acyltransferase(decarboxylating, oxoacyl- and enoyl-reducing and thioester-hydrolysing) (EC 2.3.1.86, 2.3.1.85), encoded by gnl_DSMZ_unitig_0_quiver_consensus_1199479_1197977 or gnl_DSMZ_unitig_0_quiver_consensus_1283001_1281634 or gnl_DSMZ_unitig_0_quiver_consensus_1560203_1558659 or gnl_DSMZ_unitig_0_quiver_consensus_211652_213187 or gnl_DSMZ_unitig_0_quiver_consensus_2405060_2406517 or gnl_DSMZ_unitig_0_quiver_consensus_502242_503696 or gnl_DSMZ_unitig_0_quiver_consensus_905796_904294. KEGG R04962; MetaNetX MNXR109253.
- H2O + Octanoyl-ACP => H+ + ACP + octanoate in the cytosol. fatty-acyl-ACP hydrolase (EC 3.1.2.14), no gene assigned. KEGG R08157; MetaNetX MNXR111734.
- H+ + NADPH + (2E)-Octenoyl-[acp] => NADP + Octanoyl-ACP in the cytosol. Octanoyl-[acyl-carrier protein]:malonyl-CoA C-acyltransferase(decarboxylating, oxoacyl- and enoyl-reducing and thioester-hydrolysing) (EC 2.3.1.86, 2.3.1.85), encoded by gnl_DSMZ_unitig_0_quiver_consensus_1199479_1197977 or gnl_DSMZ_unitig_0_quiver_consensus_1283001_1281634 or gnl_DSMZ_unitig_0_quiver_consensus_1560203_1558659 or gnl_DSMZ_unitig_0_quiver_consensus_211652_213187 or gnl_DSMZ_unitig_0_quiver_consensus_2405060_2406517 or gnl_DSMZ_unitig_0_quiver_consensus_502242_503696 or gnl_DSMZ_unitig_0_quiver_consensus_905796_904294. KEGG R04959; MetaNetX MNXR109250.
- HMA <=> H2O + (2E)-Tetradecenoyl-[acp] in the cytosol. (3R)-3-Hydroxypalmitoyl-[acyl-carrier-protein] hydro-lyase (EC 2.3.1.86), encoded by gnl_DSMZ_unitig_0_quiver_consensus_1199479_1197977 or gnl_DSMZ_unitig_0_quiver_consensus_1283001_1281634 or gnl_DSMZ_unitig_0_quiver_consensus_1560203_1558659 or gnl_DSMZ_unitig_0_quiver_consensus_211652_213187 or gnl_DSMZ_unitig_0_quiver_consensus_2405060_2406517 or gnl_DSMZ_unitig_0_quiver_consensus_502242_503696 or gnl_DSMZ_unitig_0_quiver_consensus_905796_904294. KEGG R04568; MetaNetX MNXR94879.
- H+ + NADH + (2E)-Tetradecenoyl-[acp] => NAD + Myristoyl-ACP in the cytosol. Tetradecanoyl-[acyl-carrier protein]:malonyl-CoA C-acyltransferase(decarboxylating, oxoacyl- and enoyl-reducing) (EC 2.3.1.86), encoded by gnl_DSMZ_unitig_0_quiver_consensus_1199479_1197977 or gnl_DSMZ_unitig_0_quiver_consensus_1283001_1281634 or gnl_DSMZ_unitig_0_quiver_consensus_1560203_1558659 or gnl_DSMZ_unitig_0_quiver_consensus_1649968_1649234 or gnl_DSMZ_unitig_0_quiver_consensus_211652_213187 or gnl_DSMZ_unitig_0_quiver_consensus_2405060_2406517 or gnl_DSMZ_unitig_0_quiver_consensus_502242_503696 or gnl_DSMZ_unitig_0_quiver_consensus_905796_904294. KEGG R04966; MetaNetX MNXR109255.
- H+ + Myristoyl-ACP + Malonyl-acyl-carrierprotein- => CO2 + 3-oxohexadecanoyl-acp + ACP in the cytosol. Tetradecanoyl-[acyl-carrier protein]:malonyl-[acyl-carrier-protein] C-acyltransferase (decarboxylating) (EC 2.3.1.86), encoded by gnl_DSMZ_unitig_0_quiver_consensus_1199479_1197977 or gnl_DSMZ_unitig_0_quiver_consensus_1283001_1281634 or gnl_DSMZ_unitig_0_quiver_consensus_1560203_1558659 or gnl_DSMZ_unitig_0_quiver_consensus_1896569_1897531 or gnl_DSMZ_unitig_0_quiver_consensus_1897956_1899170 or gnl_DSMZ_unitig_0_quiver_consensus_211652_213187 or gnl_DSMZ_unitig_0_quiver_consensus_2405060_2406517 or gnl_DSMZ_unitig_0_quiver_consensus_502242_503696 or gnl_DSMZ_unitig_0_quiver_consensus_905796_904294. KEGG R04968; MetaNetX MNXR109257.
- NADP + R-3-hydroxypalmitoyl-acyl-carrierprotein- <=> H+ + NADPH + 3-oxohexadecanoyl-acp in the cytosol. (3R)-3-Hydroxypalmitoyl-[acyl-carrier-protein]:NADP+ oxidoreductase (EC 2.3.1.86), encoded by gnl_DSMZ_unitig_0_quiver_consensus_1199479_1197977 or gnl_DSMZ_unitig_0_quiver_consensus_1283001_1281634 or gnl_DSMZ_unitig_0_quiver_consensus_1560203_1558659 or gnl_DSMZ_unitig_0_quiver_consensus_211652_213187 or gnl_DSMZ_unitig_0_quiver_consensus_2405060_2406517 or gnl_DSMZ_unitig_0_quiver_consensus_497391_496633 or gnl_DSMZ_unitig_0_quiver_consensus_502242_503696 or gnl_DSMZ_unitig_0_quiver_consensus_905796_904294. KEGG R04543; MetaNetX MNXR94946.
- H2O + Myristoyl-ACP => H+ + ACP + Myristic acid in the cytosol. fatty-acyl-ACP hydrolase (EC 3.1.2.14), no gene assigned. KEGG R08159; MetaNetX MNXR111736.
- H+ + NADPH + (2E)-Tetradecenoyl-[acp] => NADP + Myristoyl-ACP in the cytosol. Tetradecanoyl-[acyl-carrier protein]:malonyl-CoA C-acyltransferase(decarboxylating, oxoacyl- and enoyl-reducing and thioester-hydrolysing) (EC 2.3.1.86, 2.3.1.85), encoded by gnl_DSMZ_unitig_0_quiver_consensus_1199479_1197977 or gnl_DSMZ_unitig_0_quiver_consensus_1283001_1281634 or gnl_DSMZ_unitig_0_quiver_consensus_1560203_1558659 or gnl_DSMZ_unitig_0_quiver_consensus_211652_213187 or gnl_DSMZ_unitig_0_quiver_consensus_2405060_2406517 or gnl_DSMZ_unitig_0_quiver_consensus_502242_503696 or gnl_DSMZ_unitig_0_quiver_consensus_905796_904294. KEGG R04967; MetaNetX MNXR109256.
- NADP + (R)-3-Hydroxybutanoyl-[acyl-carrier protein] <=> H+ + NADPH + Acetoacetyl-ACP in the cytosol. (3R)-3-Hydroxybutanoyl-[acyl-carrier protein]:NADP+ oxidoreductase (EC 2.3.1.86), encoded by gnl_DSMZ_unitig_0_quiver_consensus_1199479_1197977 or gnl_DSMZ_unitig_0_quiver_consensus_1283001_1281634 or gnl_DSMZ_unitig_0_quiver_consensus_1560203_1558659 or gnl_DSMZ_unitig_0_quiver_consensus_211652_213187 or gnl_DSMZ_unitig_0_quiver_consensus_2405060_2406517 or gnl_DSMZ_unitig_0_quiver_consensus_497391_496633 or gnl_DSMZ_unitig_0_quiver_consensus_502242_503696 or gnl_DSMZ_unitig_0_quiver_consensus_905796_904294. KEGG R04533; MetaNetX MNXR94951.
- H+ + Malonyl-acyl-carrierprotein- + Acetyl-ACP => CO2 + Acetoacetyl-ACP + ACP in the cytosol. Acyl-[acyl-carrier-protein]:malonyl-[acyl-carrier-protein] C-acyltransferase (decarboxylating) (EC 2.3.1.86), encoded by gnl_DSMZ_unitig_0_quiver_consensus_1199479_1197977 or gnl_DSMZ_unitig_0_quiver_consensus_1283001_1281634 or gnl_DSMZ_unitig_0_quiver_consensus_1560203_1558659 or gnl_DSMZ_unitig_0_quiver_consensus_1896569_1897531 or gnl_DSMZ_unitig_0_quiver_consensus_1897956_1899170 or gnl_DSMZ_unitig_0_quiver_consensus_211652_213187 or gnl_DSMZ_unitig_0_quiver_consensus_2405060_2406517 or gnl_DSMZ_unitig_0_quiver_consensus_502242_503696 or gnl_DSMZ_unitig_0_quiver_consensus_905796_904294. KEGG R04355; MetaNetX MNXR100912.
- H+ + NADPH + (2E)-Dodecenoyl-[acp] => NADP + Dodecanoyl-ACP in the cytosol. Dodecanoyl-[acyl-carrier protein]: malonyl-CoA C-acyltransferase(decarboxylating, oxoacyl- and enoyl-reducing and thioester-hydrolysing) (EC 2.3.1.86, 2.3.1.85), encoded by gnl_DSMZ_unitig_0_quiver_consensus_1199479_1197977 or gnl_DSMZ_unitig_0_quiver_consensus_1283001_1281634 or gnl_DSMZ_unitig_0_quiver_consensus_1560203_1558659 or gnl_DSMZ_unitig_0_quiver_consensus_211652_213187 or gnl_DSMZ_unitig_0_quiver_consensus_2405060_2406517 or gnl_DSMZ_unitig_0_quiver_consensus_502242_503696 or gnl_DSMZ_unitig_0_quiver_consensus_905796_904294. KEGG R04725; MetaNetX MNXR109081.
- H+ + NADH + trans-2,3-Dehydroacyl-[acyl-carrier protein] => NAD + Acyl-[acyl-carrier protein] in the cytosol. acyl-[acyl-carrier-protein]:NAD+ oxidoreductase (EC 1.3.1.9), encoded by gnl_DSMZ_unitig_0_quiver_consensus_1649968_1649234. KEGG R01403; MetaNetX MNXR106970.
- R-3-hydroxypalmitoyl-acyl-carrierprotein- <=> H2O + 2-Hexadecenoyl-[acyl-carrier protein] in the cytosol. (3R)-3-Hydroxypalmitoyl-[acyl-carrier protein] hydro-lyase (EC 4.2.1.59, 4.2.1.58, 4.2.1.60, 4.2.1.61), no gene assigned.
- H+ + NADH + (2E)-Octadecenoyl-[acp] => NAD + Stearoyl-[acyl-carrier protein] in the cytosol. rxn07579 (EC 1.3.1.9), encoded by gnl_DSMZ_unitig_0_quiver_consensus_1649968_1649234. KEGG R07765; MetaNetX MNXR111353.
- H2O + Stearoyl-[acyl-carrier protein] => H+ + ACP + ocdca in the cytosol. RXN-9548 (EC 3.1.2.14), no gene assigned.
- H+ + NADPH + 3-oxo-cis-dodec-5-enoyl-[acyl-carrier protein] <=> NADP + (R)-3-hydroxy-cis-dodec-5-enoyl-[acyl-carrier protein] in the cytosol. 3-oxoacyl-[acyl-carrier-protein] reductase (n-C12:1) (EC 1.1.1.100), encoded by gnl_DSMZ_unitig_0_quiver_consensus_497391_496633.
- (R)-3-hydroxy-cis-dodec-5-enoyl-[acyl-carrier protein] => H2O + trans-3-cis-5-dodecenoyl-[acyl-carrier protein] in the cytosol. 3-hydroxyacyl-[acyl-carrier-protein] dehydratase (n-C12:1) (EC 4.2.1.59, 4.2.1.58, 4.2.1.60, 4.2.1.61), no gene assigned.
- H+ + NADH + trans-3-cis-5-dodecenoyl-[acyl-carrier protein] <=> NAD + cis-dodec-5-enoyl-[acyl-carrier protein] in the cytosol. enoyl-[acyl-carrier-protein] reductase (NADH) (n-C12:1) (EC 1.3.1.9), encoded by gnl_DSMZ_unitig_0_quiver_consensus_1649968_1649234.
- H+ + NADPH + 3-oxo-cis-myristol-7-eoyl-[acyl-carrier protein] <=> NADP + (R)-3-hydroxy-cis-myristol-7-eoyl-[acyl-carrier protein] in the cytosol. 3-oxoacyl-[acyl-carrier-protein] reductase (n-C14:1) (EC 1.1.1.100), encoded by gnl_DSMZ_unitig_0_quiver_consensus_497391_496633.
- (R)-3-hydroxy-cis-myristol-7-eoyl-[acyl-carrier protein] => H2O + trans-3-cis-7-myristoleoyl-[acyl-carrier protein] in the cytosol. 3-hydroxyacyl-[acyl-carrier-protein] dehydratase (n-C14:1) (EC 4.2.1.59, 4.2.1.58, 4.2.1.60, 4.2.1.61), no gene assigned.
- H+ + NADH + trans-3-cis-7-myristoleoyl-[acyl-carrier protein] <=> NAD + Tetradecenoyl-ACP in the cytosol. enoyl-[acyl-carrier-protein] reductase (NADH) (n-C14:1) (EC 1.3.1.9), encoded by gnl_DSMZ_unitig_0_quiver_consensus_1649968_1649234.
- H+ + NADPH + 3-oxo-cis-palm-9-eoyl-[acyl-carrier protein] <=> NADP + (R)-3-hydroxy-cis-palm-9-eoyl-[acyl-carrier protein] in the cytosol. 3-oxoacyl-[acyl-carrier-protein] reductase (n-C16:1) (EC 1.1.1.100), encoded by gnl_DSMZ_unitig_0_quiver_consensus_497391_496633.
- (R)-3-hydroxy-cis-palm-9-eoyl-[acyl-carrier protein] => H2O + trans-3-cis-9-palmitoleoyl-[acyl-carrier protein] in the cytosol. 3-hydroxyacyl-[acyl-carrier-protein] dehydratase (n-C16:1) (EC 4.2.1.59, 4.2.1.58, 4.2.1.60, 4.2.1.61), no gene assigned.
- H+ + NADH + trans-3-cis-9-palmitoleoyl-[acyl-carrier protein] <=> NAD + Hexadecenoyl-ACP in the cytosol. enoyl-[acyl-carrier-protein] reductase (NADH) (n-C16:1) (EC 1.3.1.9), encoded by gnl_DSMZ_unitig_0_quiver_consensus_1649968_1649234.
- H+ + NADPH + 3-Oxooctadecanoyl-[acyl-carrier protein] <=> NADP + R-3-Hydroxyoctadecanoyl-acyl-carrierprotein- in the cytosol. 3-oxoacyl-[acyl-carrier-protein] reductase (n-C18:0) (EC 1.1.1.100), encoded by gnl_DSMZ_unitig_0_quiver_consensus_497391_496633.
- R-3-Hydroxyoctadecanoyl-acyl-carrierprotein- => H2O + trans-octadec-2-enoyl-[acyl-carrier protein] in the cytosol. 3-hydroxyacyl-[acyl-carrier-protein] dehydratase (n-C18:0) (EC 4.2.1.59, 4.2.1.58, 4.2.1.60, 4.2.1.61), no gene assigned. KEGG R07764; MetaNetX MNXR94883.
- H+ + NADPH + 3-oxo-cis-vacc-11-enoyl-[acyl-carrier protein] <=> NADP + (R)-3-hydroxy-cis-vacc-11-enoyl-[acyl-carrier protein] in the cytosol. 3-oxoacyl-[acyl-carrier-protein] reductase (n-C18:1) (EC 1.1.1.100), encoded by gnl_DSMZ_unitig_0_quiver_consensus_497391_496633.
- (R)-3-hydroxy-cis-vacc-11-enoyl-[acyl-carrier protein] => H2O + trans-3-cis-11-vacceoyl-[acyl-carrier protein] in the cytosol. 3-hydroxyacyl-[acyl-carrier-protein] dehydratase (n-C18:1) (EC 4.2.1.59, 4.2.1.58, 4.2.1.60, 4.2.1.61), no gene assigned.
- H+ + NADH + trans-3-cis-11-vacceoyl-[acyl-carrier protein] <=> NAD + Octadecenoyl-ACP in the cytosol. enoyl-[acyl-carrier-protein] reductase (NADH) (n-C18:1) (EC 1.3.1.9), encoded by gnl_DSMZ_unitig_0_quiver_consensus_1649968_1649234.
- H2O + Octadecanoyl-ACP => H+ + ACP + ocdca in the cytosol. fatty-acyl-ACP hydrolase (EC 3.1.2.14), no gene assigned.